AGORA2 Escherichia coli DEC3B: Ascorbate and aldarate metabolism
Organism: Escherichia coli DEC3B
8 reactions and 12 genes.

1. 2-Dehydro-3-deoxy-L-arabinonate hydro-lyase (2DDPENTHL), EC 4.2.1.43
   2-Dehydro-3-deoxy-L-pentonate => 2,5-Dioxopentanoate + H2O  (cytosol)
   Genes: BE79_RS12335 or WP_000048190.1 or WP_000169624.1 or BE79_RS12420

2. L-ascorbate 6-phosphate lactonase (ASCBPL), EC 3.1.1.-
   L-ascorbate-6-phosphate + H2O => 3-keto-L-gulonate-6-phosphate + H+  (cytosol)
   Genes: BE79_RS01580

3. galactarate dehydratase (GALCTD), EC 4.2.1.42
   D-Galactarate => 5-Dehydro-4-deoxy-D-glucarate + H2O  (cytosol)
   Genes: BE79_RS06955 or (BE79_RS03505 or WP_001226597.1)

4. 5-dehydro-4-deoxyglucarate aldolase (GLCRAL), EC 4.1.2.20
   5-Dehydro-4-deoxy-D-glucarate => 2-Hydroxy-3-oxopropanoate + Pyruvate  (cytosol)
   Genes: BE79_RS06965

5. 2-dehydro-3-deoxyglucarate aldolase (EC 4.1.2.20) (2DH3DGLCA)
   2-Hydroxy-3-oxopropanoate + Pyruvate <=> 2-Dehydro-3-deoxy-D-glucarate  (cytosol)
   Genes: BE79_RS06965

6. glucarate dehydratase (GLCRD), EC 4.2.1.40
   D-glucarate(2-) => 5-Dehydro-4-deoxy-D-glucarate + H2O  (cytosol)
   Genes: BE79_RS08655 or WP_000098255.1

7. D-glucarate hydro-lyase (GLCRHL), EC 4.2.1.40
   D-glucarate(2-) => 2-Dehydro-3-deoxy-D-glucarate + H2O  (cytosol)
   Genes: WP_000098255.1 or BE79_RS08655

8. L-Gulono-1,4-lactone lactonohydrolase (LGCN14LACH)
   L-gulono-1,4-lactone + H2O <=> L-gulonate + H+  (cytosol)
   Genes: WP_000635546.1

Genes: BE79_RS12335, WP_000048190.1, WP_000169624.1, BE79_RS12420, BE79_RS06965, BE79_RS01580, BE79_RS06955, BE79_RS03505, WP_001226597.1, BE79_RS08655, WP_000098255.1, WP_000635546.1